# Phenylalanine, tyrosine and tryptophan biosynthesis - Pasteurella multocida subsp. multocida Pm70
KEGG pathway pmu00400
Organism: Pasteurella multocida subsp. multocida Pm70 (Prokaryotes > Bacteria > other Gammaproteobacteria > Pasteurella)
Genes are placed on KEGG's reference pathway by orthology. The organism may not use every step.
Class: Metabolism > Amino acid metabolism

Shikimate pathway, phosphoenolpyruvate + erythrose-4P => chorismate (module M00022, complete in this genome):
1) Phosphoenolpyruvate + D-Erythrose 4-phosphate => 2-Dehydro-3-deoxy-D-arabino-heptonate 7-phosphate. Phosphoenolpyruvate + D-Erythrose 4-phosphate + H2O <=> 2-Dehydro-3-deoxy-D-arabino-heptonate 7-phosphate + Orthophosphate (R01826, EC 2.5.1.54). Catalysed by 3-deoxy-7-phosphoheptulonate synthase: aroG (PM0563), aroF (PM0665).
2) 2-Dehydro-3-deoxy-D-arabino-heptonate 7-phosphate => 3-Dehydroquinate. 2-Dehydro-3-deoxy-D-arabino-heptonate 7-phosphate <=> 3-Dehydroquinate + Orthophosphate (R03083, EC 4.2.3.4). Catalysed by 3-dehydroquinate synthase: aroB (PM1223).
3) 3-Dehydroquinate <=> 3-Dehydroshikimate. 3-Dehydroquinate <=> 3-Dehydroshikimate + H2O (R03084, EC 4.2.1.10). Catalysed by 3-dehydroquinate dehydratase II: aroD (PM1093).
4) 3-Dehydroshikimate <=> Shikimate. Shikimate + NADP+ <=> 3-Dehydroshikimate + NADPH + H+ (R02413, EC 1.1.1.25). Catalysed by shikimate dehydrogenase: aroE (PM1271), PM1429.
5) Shikimate => Shikimate 3-phosphate. ATP + Shikimate <=> ADP + Shikimate 3-phosphate (R02412, EC 2.7.1.71). Catalysed by shikimate kinase: aroK (PM1224).
6) Shikimate 3-phosphate <=> 5-O-(1-Carboxyvinyl)-3-phosphoshikimate. Phosphoenolpyruvate + Shikimate 3-phosphate <=> Orthophosphate + 5-O-(1-Carboxyvinyl)-3-phosphoshikimate (R03460, EC 2.5.1.19). Catalysed by 3-phosphoshikimate 1-carboxyvinyltransferase: aroA (PM0839).
7) 5-O-(1-Carboxyvinyl)-3-phosphoshikimate => Chorismate. 5-O-(1-Carboxyvinyl)-3-phosphoshikimate <=> Chorismate + Orthophosphate (R01714, EC 4.2.3.5). Catalysed by chorismate synthase: aroC (PM0359).

Tryptophan biosynthesis, chorismate => tryptophan (module M00023, complete in this genome):
1) Chorismate => Anthranilate. Chorismate + Ammonia <=> Anthranilate + Pyruvate + H2O (R00985, EC 4.1.3.27). Catalysed by anthranilate synthase component I: trpE (PM0584); anthranilate synthase component II: trpG_1 (PM0583). Alternatively: Chorismate + L-Glutamine <=> Anthranilate + Pyruvate + L-Glutamate (R00986, EC 4.1.3.27). Catalysed by anthranilate synthase component I: trpE; anthranilate synthase component II: trpG_1.
2) Anthranilate <=> N-(5-Phospho-D-ribosyl)anthranilate. N-(5-Phospho-D-ribosyl)anthranilate + Diphosphate <=> Anthranilate + 5-Phospho-alpha-D-ribose 1-diphosphate (R01073, EC 2.4.2.18). Catalysed by anthranilate phosphoribosyltransferase: trpD (PM0581).
3) N-(5-Phospho-D-ribosyl)anthranilate <=> 1-(2-Carboxyphenylamino)-1-deoxy-D-ribulose 5-phosphate (R03509, EC 5.3.1.24). Catalysed by indole-3-glycerol phosphate synthase / phosphoribosylanthranilate isomerase: trpC (PM0580).
4) 1-(2-Carboxyphenylamino)-1-deoxy-D-ribulose 5-phosphate <=> Indoleglycerol phosphate. 1-(2-Carboxyphenylamino)-1-deoxy-D-ribulose 5-phosphate <=> Indoleglycerol phosphate + CO2 + H2O (R03508, EC 4.1.1.48). Catalysed by indole-3-glycerol phosphate synthase / phosphoribosylanthranilate isomerase: trpC.
5) Indoleglycerol phosphate <=> L-Tryptophan. L-Serine + Indoleglycerol phosphate <=> L-Tryptophan + D-Glyceraldehyde 3-phosphate + H2O (R02722, EC 4.2.1.20). Catalysed by tryptophan synthase alpha chain: trpA (PM0577); tryptophan synthase beta chain: trpB (PM0578).

Phenylalanine biosynthesis, chorismate => phenylpyruvate => phenylalanine (module M00024, partly present):
1) Chorismate <=> Prephenate (R01715, EC 5.4.99.5). Catalysed by chorismate mutase / prephenate dehydratase: pheA (PM0150); chorismate mutase / prephenate dehydrogenase: tyrA (PM0664).
2) Prephenate => Phenylpyruvate. Prephenate <=> Phenylpyruvate + H2O + CO2 (R01373, EC 4.2.1.51). Catalysed by chorismate mutase / prephenate dehydratase: pheA.
3) Phenylpyruvate <=> L-Phenylalanine. L-Phenylalanine + 2-Oxoglutarate <=> Phenylpyruvate + L-Glutamate (R00694, EC 2.6.1.1, 2.6.1.9). Catalysed by aspartate aminotransferase: aspC (PM0621); histidinol-phosphate aminotransferase: hisH_1 (PM0838), hisC (PM1199).

Tyrosine biosynthesis, chorismate => HPP => tyrosine (module M00025, partly present):
1) Chorismate <=> Prephenate. Reaction R01715 (pheA, tyrA), as in step 1 of module M00024.
2) Prephenate <=> 3-(4-Hydroxyphenyl)pyruvate. Prephenate + NAD+ <=> 3-(4-Hydroxyphenyl)pyruvate + CO2 + NADH + H+ (R01728, EC 1.3.1.12). Catalysed by chorismate mutase / prephenate dehydrogenase: tyrA.
3) 3-(4-Hydroxyphenyl)pyruvate <=> L-Tyrosine. L-Tyrosine + 2-Oxoglutarate <=> 3-(4-Hydroxyphenyl)pyruvate + L-Glutamate (R00734, EC 2.6.1.1, 2.6.1.9). Catalysed by aspartate aminotransferase: aspC; histidinol-phosphate aminotransferase: hisH_1, hisC.

Further reactions:
- L-Arogenate => L-Phenylalanine. L-Arogenate <=> L-Phenylalanine + H2O + CO2 (R00691, EC 4.2.1.51). Catalysed by chorismate mutase / prephenate dehydratase: pheA.
- Indoleglycerol phosphate <=> Indole. Indoleglycerol phosphate <=> Indole + D-Glyceraldehyde 3-phosphate (R02340, EC 4.2.1.20). Catalysed by tryptophan synthase alpha chain: trpA; tryptophan synthase beta chain: trpB.
- Indole => L-Tryptophan. L-Serine + Indole <=> L-Tryptophan + H2O (R00674, EC 4.2.1.20). Catalysed by tryptophan synthase alpha chain: trpA; tryptophan synthase beta chain: trpB.

Modules complete in this genome:
- Shikimate pathway, phosphoenolpyruvate + erythrose-4P => chorismate (M00022)
- Tryptophan biosynthesis, chorismate => tryptophan (M00023)
